Cardiolipin Biosynthesis CL(10:0/12:0/13:0/18:0) (SMP0176468, PW178160)

Organism: Homo sapiens
Category: Metabolic

Summary
Cardiolipin (CL) is an important component of the inner mitochondrial membrane where it constitutes about 20% of the total lipid composition. It is essential for the optimal function of numerous enzymes that are involved in mitochondrial energy metabolism (Wikipedia). Cardiolipin biosynthesis occurs mainly in the mitochondria, but there also exists an alternative synthesis route for CDP-diacylglycerol that takes place in the endoplasmic reticulum. This second route may supplement this pathway. All membrane-localized enzymes are coloured dark green in the image. First, dihydroxyacetone phosphate (or glycerone phosphate) from glycolysis is used by the cytosolic enzyme glycerol-3-phosphate dehydrogenase [NAD(+)] to synthesize sn-glycerol 3-phosphate. Second, the mitochondrial outer membrane enzyme glycerol-3-phosphate acyltransferase esterifies an acyl-group to the sn-1 position of sn-glycerol 3-phosphate to form 1-acyl-sn-glycerol 3-phosphate (lysophosphatidic acid or LPA). Third, the enzyme 1-acyl-sn-glycerol-3-phosphate acyltransferase converts LPA into phosphatidic acid (PA or 1,2-diacyl-sn-glycerol 3-phosphate) by esterifying an acyl-group to the sn-2 position of the glycerol backbone. PA is then transferred to the inner mitochondrial membrane to continue cardiolipin synthesis. Fourth, magnesium-dependent phosphatidate cytidylyltransferase catalyzes the conversion of PA into CDP-diacylglycerol. Fifth, CDP-diacylglycerol--glycerol-3-phosphate 3-phosphatidyltransferase synthesizes phosphatidylglycerophosphate (PGP). Sixth, phosphatidylglycerophosphatase and protein-tyrosine phosphatase dephosphorylates PGP to form phosphatidylglycerol (PG). Last, cardiolipin synthase catalyzes the synthesis of cardiolipin by transferring a phosphatidyl group from a second CDP-diacylglycerol to PG. It requires a divalent metal cation cofactor.

Reactions among these elements
1. Dihydroxyacetone phosphate + NADH => Glycerol 3-phosphate + NAD; catalyst: Glycerol-3-phosphate dehydrogenase [NAD(+)], cytoplasmic (GPD1)
2. Decanoyl-CoA + Glycerol 3-phosphate => Coenzyme A + LysoPA(10:0/0:0); catalyst: Glycerol-3-phosphate acyltransferase (GPAM), glycerol-3-phosphate acyltransferase
3. LysoPA(10:0/0:0) + Lauroyl-CoA => Coenzyme A + PA(10:0/12:0); catalyst: 1-Acyl-sn-glycerol-3-phosphate acyltransferase epsilon

Proteins
Glycerol-3-phosphate dehydrogenase [NAD(+)], cytoplasmic (GPD1, P21695); 1-Acyl-sn-glycerol-3-phosphate acyltransferase epsilon (AGPAT5, Q9NUQ2); Phosphatidate cytidylyltransferase 2 (CDS2, O95674); CDP-diacylglycerol--glycerol-3-phosphate 3-phosphatidyltransferase, mitochondrial (PGS1, Q32NB8); Phosphatidylglycerophosphatase and protein-tyrosine phosphatase 1 (PTPMT1, Q8WUK0); Cardiolipin synthase (CRLS1, Q9UJA2); Glycerol-3-phosphate acyltransferase

Genes in the diagram
GPAM

Metabolites
CDP-DG(10:0/12:0); Coenzyme A; Cytidine monophosphate; Cytidine triphosphate; Decanoyl-CoA; Dihydroxyacetone phosphate; Glycerol 3-phosphate; Hydrogen Ion; Lauroyl-CoA; LysoPA(10:0/0:0); NAD; NADH; PA(10:0/12:0); PG(16:0/16:0); PGP(10:0/12:0); Phosphate; Pyrophosphate; Water

References
PMID 16678169, PMID 21173190, PMID 22409430, PMID 16460752, PMID 24549054, PMID 7772607, PMID 14702039, PMID 17974005